Anthocyanin biosynthesis in Lacticaseibacillus casei 32G
Subsystem of Lactobacillus casei 32G (Tjmoutinho/Lactobacillus), a genome-scale metabolic model of Lacticaseibacillus casei 32G. It holds 6 reactions and 1 gene.
The model file names no subsystems; reactions are grouped by the subsystem or pathway that their identifiers have in BiGG, VMH, KEGG or MetaCyc, so a group may be only a fragment of its pathway.

1. hydroxycinnamoyl-CoA:anthocyanidin 3,5-diglucoside 5-O-glucoside-6'''-O-hydroxycinnamoyltransferase, EC 2.3.1.153
   4-Coumaroyl-CoA + Pelargonin <=> CoA + Pelargonidin 3-O-beta-D-glucoside 5-O-(6-coumaroyl-beta-D-glucoside)  (cytosol)
   Genes: 1051652_._3_._peg_._2765

2. hydroxycinnamoyl-CoA:anthocyanidin 3,5-diglucoside 5-O-glucoside-6'''-O-hydroxycinnamoyltransferase, EC 2.3.1.153
   Caffeoyl-CoA + Cyanin <=> CoA + Cyanidin 3-glucoside 5-caffeoylglucoside  (cytosol)
   Genes: 1051652_._3_._peg_._2765

3. hydroxycinnamoyl-CoA:anthocyanidin 3,5-diglucoside 5-O-glucoside-6'''-O-hydroxycinnamoyltransferase, EC 2.3.1.153
   Caffeoyl-CoA + Delphin <=> CoA + Delphinidin 3-glucoside 5-caffoyl-glucoside  (cytosol)
   Genes: 1051652_._3_._peg_._2765

4. hydroxycinnamoyl-CoA:anthocyanidin 3,5-diglucoside 5-O-glucoside-6'''-O-hydroxycinnamoyltransferase, EC 2.3.1.153
   4-Coumaroyl-CoA + Delphin <=> CoA + Delphinidin 3-O-beta-D-glucoside 5-O-(6-coumaroyl-beta-D-glucoside)  (cytosol)
   Genes: 1051652_._3_._peg_._2765

5. hydroxycinnamoyl-CoA:anthocyanidin 3,5-diglucoside 5-O-glucoside-6'''-O-hydroxycinnamoyltransferase, EC 2.3.1.153
   Caffeoyl-CoA + Pelargonin <=> CoA + Pelargonidin 3-glucoside 5-caffeoylglucoside  (cytosol)
   Genes: 1051652_._3_._peg_._2765

6. hydroxycinnamoyl-CoA:anthocyanidin 3,5-diglucoside 5-O-glucoside-6'''-O-hydroxycinnamoyltransferase, EC 2.3.1.153
   4-Coumaroyl-CoA + Cyanin <=> CoA + Cyanidin 3-O-beta-D-glucoside 5-O-(6-coumaroyl-beta-D-glucoside)  (cytosol)
   Genes: 1051652_._3_._peg_._2765